EMBL GEMs Providencia alcalifaciens Dmel2: Cofactor and Prosthetic Group Biosynthesis
Organism: Providencia alcalifaciens Dmel2
171 reactions and 164 genes.
The model file names no subsystems; reactions are grouped by the subsystem or pathway that their identifiers have in BiGG, VMH, KEGG or MetaCyc, so a group may be only a fragment of its pathway.

- Chorismate + L-Glutamine -> 4-amino-4-deoxychorismate + L-Glutamate in the cytosol. 4-amino-4-deoxychorismate synthase (EC 2.6.1.85), encoded by pabB [WP_006658796_1] and CO695_RS03130 [WP_006659554_1].
- 4-amino-4-deoxychorismate -> 4-Aminobenzoate + H+ + Pyruvate in the cytosol. 4-aminobenzoate synthase (EC 4.1.3.38), encoded by WP_006661432.1 or WP_006661433.1.
- 4-Aminobenzoate + 6-hydroxymethyl-dihydropterin pyrophosphate -> Dihydropteroate + Diphosphate in the cytosol. Dihydropteroate synthase (EC 2.5.1.15), encoded by WP_006662410.1.
- ATP + Dihydropteroate + L-Glutamate -> ADP + 7,8-Dihydrofolate + H+ + Phosphate in the cytosol. Dihydrofolate synthase (EC 6.3.2.17), encoded by WP_036972545.1.
- 7,8-Dihydrofolate + H+ + NADPH <-> NADP+ + 5,6,7,8-Tetrahydrofolate in the cytosol. Dihydrofolate reductase (EC 1.5.1.3), encoded by folA [WP_006659205_1].
- Glyceraldehyde 3-phosphate + H+ + Pyruvate -> CO2 + 1-deoxy-D-xylulose 5-phosphate in the cytosol. 1-deoxy-D-xylulose 5-phosphate synthase (EC 2.2.1.7), encoded by WP_006662780.1.
- 1-deoxy-D-xylulose 5-phosphate + H+ + NADPH -> 2-C-methyl-D-erythritol 4-phosphate + NADP+ in the cytosol. 1-deoxy-D-xylulose reductoisomerase (EC 1.1.1.267), encoded by ispC [WP_006658406_1].
- 2-C-methyl-D-erythritol 4-phosphate + CTP + H+ -> 4-(cytidine 5'-diphospho)-2-C-methyl-D-erythritol + Diphosphate in the cytosol. 2-C-methyl-D-erythritol 4-phosphate cytidylyltransferase (EC 2.7.7.60), encoded by ispD [WP_006659381_1].
- 4-(cytidine 5'-diphospho)-2-C-methyl-D-erythritol + ATP -> 2-phospho-4-(cytidine 5'-diphospho)-2-C-methyl-D-erythritol + ADP + H+ in the cytosol. 4-(cytidine 5'-diphospho)-2-C-methyl-D-erythritol kinase (EC 2.7.1.148), encoded by WP_006661865.1.
- 2-phospho-4-(cytidine 5'-diphospho)-2-C-methyl-D-erythritol -> 2-C-methyl-D-erythritol 2,4-cyclodiphosphate + CMP in the cytosol. 2-C-methyl-D-erythritol 2,4-cyclodiphosphate synthase (EC 4.6.1.12), encoded by WP_006661018.1.
- 2-C-methyl-D-erythritol 2,4-cyclodiphosphate + NADH -> 1-hydroxy-2-methyl-2-(E)-butenyl 4-diphosphate + H2O + NAD+ in the cytosol. 2C-methyl-D-erythritol 2,4 cyclodiphosphate dehydratase, encoded by ispG [WP_006658627_1].
- H+ + 1-hydroxy-2-methyl-2-(E)-butenyl 4-diphosphate + NADH -> Dimethylallyl diphosphate + H2O + NAD+ in the cytosol. 1-hydroxy-2-methyl-2-(E)-butenyl 4-diphosphate reductase (dmpp) (EC 1.17.1.2), encoded by ispH [WP_006657154_1] or rpsA [WP_006662163_1].
- Dimethylallyl diphosphate + Isopentenyl diphosphate -> Geranyl diphosphate + Diphosphate in the cytosol. Dimethylallyltranstransferase (EC 2.5.1.1), encoded by WP_006662779.1.
- Geranyl diphosphate + Isopentenyl diphosphate -> Farnesyl diphosphate + Diphosphate in the cytosol. Geranyltranstransferase (EC 2.5.1.10), encoded by WP_006662779.1.
- Farnesyl diphosphate + H2O + Protoheme -> Heme O + Diphosphate in the cytosol. Heme O synthase (EC 2.5.1.-), encoded by cyoE [WP_006657208_1].
- Farnesyl diphosphate + 5 Isopentenyl diphosphate -> All-trans-Octaprenyl diphosphate + 5 Diphosphate in the cytosol. Octaprenyl pyrophosphate synthase (EC 2.5.1.90), encoded by ispB [WP_006658009_1].
- 1,4-Dihydroxy-2-naphthoate + All-trans-Octaprenyl diphosphate -> 2-Demethylmenaquinone 8 + CO2 + H+ + Diphosphate in the cytosol. 1,4-dihydroxy-2-naphthoate octaprenyltransferase, encoded by CO695_RS05170 [WP_006660516_1].
- 2-Demethylmenaquinone 8 + S-Adenosyl-L-methionine -> S-Adenosyl-L-homocysteine + H+ + Menaquinone 8 in the cytosol. S-adenosylmethione:2-demethylmenaquinone methyltransferase, encoded by ubiE [WP_006658338_1] or rraA [WP_006660517_1].
- L-Aspartate + Menaquinone 8 -> H+ + Iminoaspartate + Menaquinol 8 in the cytosol. L-aspartate oxidase, encoded by WP_006661281.1.
- Dihydroxyacetone phosphate + Iminoaspartate -> 2 H2O + Phosphate + Quinolinate in the cytosol. Quinolinate synthase (EC 2.5.1.72), encoded by nadA [WP_006660205_1].
- 2 H+ + 5-Phospho-alpha-D-ribose 1-diphosphate + Quinolinate -> CO2 + Nicotinate D-ribonucleotide + Diphosphate in the cytosol. Nicotinate-nucleotide diphosphorylase (carboxylating) (EC 2.4.2.19), encoded by nadC [WP_006660776_1] or WP_006663373.1.
- 1,4-Dihydroxy-2-naphthoate + H+ + All-trans-Octaprenyl diphosphate -> 2-Demethylmenaquinol 8 + CO2 + Diphosphate in the cytosol. 1,4-dihydroxy-2-naphthoate octaprenyltransferase (EC 2.5.1.74), encoded by CO695_RS05170 [WP_006660516_1].
- 2-Demethylmenaquinol 8 + S-Adenosyl-L-methionine -> S-Adenosyl-L-homocysteine + H+ + Menaquinol 8 in the cytosol. S-adenosylmethione:2-demthylmenaquinole methyltransferase (menaquinone 8) (EC 2.1.1.163), encoded by ubiE [WP_006658338_1].
- 4-Hydroxybenzoate + All-trans-Octaprenyl diphosphate -> 3-Octaprenyl-4-hydroxybenzoate + Diphosphate in the cytosol. Hydroxybenzoate octaprenyltransferase (EC 2.5.1.39), encoded by WP_006663383.1.
- 3-Octaprenyl-4-hydroxybenzoate + H+ -> 2-Octaprenylphenol + CO2 in the cytosol. Octaprenyl-hydroxybenzoate decarboxylase (EC 4.1.1.98), encoded by ubiD [WP_006658346_1] or CO695_RS11695 [WP_006660267_1] or (ubiD [WP_006658346_1] and CO695_RS11695 [WP_006660267_1]).
- 2-Octaprenylphenol + 0.5 O2 -> 2-Octaprenyl-6-hydroxyphenol in the cytosol. 2-Octaprenylphenol hydroxylase, encoded by WP_006663284.1.
- Farnesyl diphosphate + 8 Isopentenyl diphosphate -> 8 Diphosphate + Undecaprenyl diphosphate in the cytosol. Undecaprenyl diphosphate synthase (EC 2.5.1, 2.5.1.31, 2.5.1.), encoded by uppS [WP_006658405_1].
- Isopentenyl diphosphate <-> Dimethylallyl diphosphate in the cytosol. Isopentenyl-diphosphate D-isomerase (EC 5.3.3.2), encoded by WP_006661355.1 or WP_036967460.1.
- H+ + 1-hydroxy-2-methyl-2-(E)-butenyl 4-diphosphate + NADH -> H2O + Isopentenyl diphosphate + NAD+ in the cytosol. 1-hydroxy-2-methyl-2-(E)-butenyl 4-diphosphate reductase (ipdp) (EC 1.17.1.2), encoded by ispH [WP_006657154_1] or rpsA [WP_006662163_1].
- 2-C-methyl-D-erythritol 2,4-cyclodiphosphate + 2 Flavodoxin reduced + H+ -> 2 Flavodoxin semi oxidized + 1-hydroxy-2-methyl-2-(E)-butenyl 4-diphosphate + H2O in the cytosol. 2C-methyl-D-erythritol 2,4 cyclodiphosphate dehydratase, encoded by (fldA [WP_006657796_1] and ispG [WP_006658627_1]) or (fldB [WP_006658049_1] and ispG [WP_006658627_1]).
- 1-deoxy-D-xylulose 5-phosphate + NAD+ + O-Phospho-4-hydroxy-L-threonine -> CO2 + H+ + 2 H2O + NADH + Pyridoxine 5'-phosphate + Phosphate in the cytosol. Pyridoxine 5'-phosphate synthase, encoded by WP_006661286.1 and WP_006662960.1.
- O2 + Pyridoxine 5'-phosphate -> Hydrogen peroxide + Pyridoxal 5'-phosphate in the cytosol. Pyridoxine 5'-phosphate oxidase (EC 1.4.3.5), encoded by pdxH [WP_006660069_1].
- D-Alanine + Pyridoxal 5'-phosphate -> Pyridoxamine 5'-phosphate + Pyruvate in the cytosol. D-alanine transaminase, encoded by glyA [WP_006658649_1].
- H2O + O2 + Pyridoxamine 5'-phosphate -> Hydrogen peroxide + Ammonium + Pyridoxal 5'-phosphate in the cytosol. Pyridoxamine 5'-phosphate oxidase (EC 1.4.3.5), encoded by pdxH [WP_006660069_1].
- L-Alanine + Pyridoxal 5'-phosphate -> Pyridoxamine 5'-phosphate + Pyruvate in the cytosol. Alanine transaminase, encoded by glyA [WP_006658649_1].
- H2O + Pyridoxal 5'-phosphate -> Phosphate + Pyridoxal in the cytosol. Pyridoxal 5-phosphate phosphatase (EC 3.1.3.74), encoded by CO695_RS18320 [WP_006662294_1] or WP_006662378.1.
- ATP + Pyridoxal -> ADP + H+ + Pyridoxal 5'-phosphate in the cytosol. Pyridoxal kinase (EC 2.7.1.35), encoded by pdxY [WP_006660067_1] or WP_006661826.1.
- H2O + Pyridoxine 5'-phosphate -> Phosphate + Pyridoxine in the cytosol. Pyridoxine 5-phosphate phosphatase (EC 3.1.3.74), encoded by CO695_RS18320 [WP_006662294_1].
- ATP + Pyridoxine -> ADP + H+ + Pyridoxine 5'-phosphate in the cytosol. Pyridoxine kinase (EC 2.7.1.35), encoded by pdxY [WP_006660067_1] or WP_006661826.1.
- ATP + L-Cysteine + 1-deoxy-D-xylulose 5-phosphate + L-Tyrosine -> 4-Methyl-5-(2-phosphoethyl)-thiazole + L-Alanine + AMP + CO2 + H+ + H2O + Diphosphate + 4-Hydroxy-benzyl alcohol in the cytosol. Thiazole phosphate synthesis, encoded by WP_006662790.1 or (CO695_RS02895 [WP_006657056_1] and yajL [WP_006662777_1] and WP_006662778.1 and WP_006663013.1 and WP_006663014.1) or (CO695_RS02895 [WP_006657056_1] and thiS [WP_006657057_1] and CO695_RS11170 [WP_006658644_1] and WP_006662778.1 and WP_006663013.1 and WP_006663014.1).
- 2-Methyl-4-amino-5-hydroxymethylpyrimidine diphosphate + 4-Methyl-5-(2-phosphoethyl)-thiazole + H+ -> Diphosphate + Thiamin monophosphate in the cytosol. Thiamine-phosphate diphosphorylase (EC 2.5.1.3), encoded by thiE [WP_006657059_1].
- ATP + Thiamin monophosphate -> ADP + Thiamine diphosphate in the cytosol. Thiamine-phosphate kinase (EC 2.7.4.16), encoded by WP_006662778.1 or WP_006662790.1.
- 2-Oxoglutarate + H+ + Thiamine diphosphate -> CO2 + Succinate semialdehyde-thiamin diphosphate anion in the cytosol. 2-oxoglutarate decarboxylase (EC 4.1.1.71), encoded by WP_006661371.1.
- Isochorismate + Succinate semialdehyde-thiamin diphosphate anion -> 2-Succinyl-6-hydroxy-2,4-cyclohexadiene-1-carboxylate + Pyruvate + Thiamine diphosphate in the cytosol. 2-succinyl-6-hydroxy-2,4-cyclohexadiene 1-carboxylate synthase, encoded by WP_006661371.1.
- 2-Succinyl-6-hydroxy-2,4-cyclohexadiene-1-carboxylate -> H2O + O-Succinylbenzoate in the cytosol. O-succinylbenzoate-CoA synthase (EC 4.2.1.113), encoded by WP_006661373.1.
- ATP + CoA + O-Succinylbenzoate -> AMP + Diphosphate + O-Succinylbenzoyl-CoA in the cytosol. O-succinylbenzoate-CoA ligase (EC 6.2.1.26), encoded by WP_006661374.1.
- H+ + O-Succinylbenzoyl-CoA -> 1,4-dihydroxy-2-napthoyl-CoA + H2O in the cytosol. 1,4-dihydroxy-2-napthoyl-CoA synthase, encoded by menB [WP_006660301_1].
- 1,4-dihydroxy-2-napthoyl-CoA + H2O -> CoA + 1,4-Dihydroxy-2-naphthoate + H+ in the cytosol. 1,4-dihydroxy-2-napthoyl-CoA thioesterase, encoded by ybgC [WP_006660443_1].
- O-Succinylbenzoyl-CoA -> CoA + 1,4-Dihydroxy-2-naphthoate in the cytosol. Naphthoate synthase (EC 4.1.3.36), encoded by CO695_RS04110 [WP_006659756_1] or menB [WP_006660301_1].
- H2O + Thiamine diphosphate -> H+ + Phosphate + Thiamin monophosphate in the cytosol. Thiamin pyrophosphatase (EC 3.6.1.15), encoded by WP_006661455.1.
- ATP + Dehydroglycine + 1-deoxy-D-xylulose 5-phosphate + H+ + IscS with bound sulfur + NADPH -> 4-Methyl-5-(2-phosphoethyl)-thiazole + AMP + CO2 + 2 H2O + IscS sulfur acceptor protein + NADP+ + Diphosphate in the cytosol. Thiazole phosphate synthesis, encoded by thiS [WP_006657057_1] and CO695_RS11170 [WP_006658644_1] and WP_006662778.1 and WP_006663013.1 and WP_006663014.1.
- L-Cysteine + IscS sulfur acceptor protein -> L-Alanine + IscS with bound sulfur in the cytosol. ISC Cysteine desulfuration, encoded by CO695_RS11170 [WP_006658644_1].
- [2Fe-1S] desulfurated iron-sulfur cluster + IscS with bound sulfur + IscU scaffold protein -> 4 H+ + IscS sulfur acceptor protein + IscU with bound [2Fe-2S] cluster in the cytosol. ISC [2Fe-2S] regeneration, encoded by iscU [WP_006658643_1] and CO695_RS11170 [WP_006658644_1].
- FADH2 + 2 Fe2+ + 2 IscS with bound sulfur + IscU with bound [2Fe-2S] cluster -> FAD + 6 H+ + 2 IscS sulfur acceptor protein + IscU with two bound [2Fe-2S] clusters in the cytosol. ISC [2Fe-2S] Synthesis II, encoded by cyaY [WP_006658190_1] and iscU [WP_006658643_1] and CO695_RS11170 [WP_006658644_1].
- FADH2 + 2 H+ + IscU with two bound [2Fe-2S] clusters -> FAD + IscU with bound [4Fe-4S] cluster in the cytosol. ISC [4Fe-4S] Reduction, encoded by iscU [WP_006658643_1].
- 4 H+ + IscU with bound [4Fe-4S] cluster -> [4Fe-4S] iron-sulfur cluster + IscU scaffold protein in the cytosol. ISC [4Fe-4S] Transfer, encoded by iscA [WP_006658642_1] and iscU [WP_006658643_1].
- [4Fe-4S] iron-sulfur cluster + 2 S-Adenosyl-L-methionine + H+ + NAD+ + Octanoate (protein bound) -> [2Fe-2S] iron-sulfur cluster + 2 5'-Deoxyadenosine + 2 Fe2+ + Lipoate (protein bound) + 2 L-Methionine + NADH in the cytosol. Lipoate synthase, encoded by lipA [WP_006660935_1].
- [2Fe-2S] iron-sulfur cluster + S-Adenosyl-L-methionine + Dethiobiotin -> [2Fe-1S] desulfurated iron-sulfur cluster + Biotin + 5'-Deoxyadenosine + H+ + L-Methionine in the cytosol. Biotin synthase, encoded by WP_006660186.1.
- [2Fe-1S] desulfurated iron-sulfur cluster + ATP + H2O + SufBCD scaffold complex + SufSE with bound sulfur -> ADP + 5 H+ + Phosphate + SufBCD with bound [2Fe-2S] cluster + SufSE sulfur acceptor complex in the cytosol. SUF [2Fe-2S] regeneration, encoded by sufD [WP_006660089_1] and sufB [WP_006660091_1] and sufE [WP_006661939_1] and WP_006661940.1 and WP_006661941.1.
- ATP + FADH2 + 2 Fe2+ + H2O + SufBCD with bound [2Fe-2S] cluster + 2 SufSE with bound sulfur -> ADP + FAD + 7 H+ + Phosphate + SufBCD with two bound [2Fe-2S] clusters + 2 SufSE sulfur acceptor complex in the cytosol. SUF [2Fe-2S] Synthesis II, encoded by cyaY [WP_006658190_1] and sufD [WP_006660089_1] and sufB [WP_006660091_1] and sufE [WP_006661939_1] and WP_006661940.1 and WP_006661941.1.
- FADH2 + 2 H+ + SufBCD with two bound [2Fe-2S] clusters -> FAD + SufBCD with bound [4Fe-4S] cluster in the cytosol. SUF [4Fe-4S] Reduction, encoded by sufD [WP_006660089_1] and sufB [WP_006660091_1] and WP_006661941.1.
- 4 H+ + SufBCD with bound [4Fe-4S] cluster -> [4Fe-4S] iron-sulfur cluster + SufBCD scaffold complex in the cytosol. SUF [4Fe-4S] Transfer, encoded by sufD [WP_006660089_1] and sufB [WP_006660091_1] and WP_006661941.1 and sufA [WP_036962289_1].
- L-Cysteine + SufSE sulfur acceptor complex -> L-Alanine + SufSE with bound sulfur in the cytosol. SUF Cysteine desulfuration, encoded by sufE [WP_006661939_1] and WP_006661940.1.
- 4 H+ + SufBCD with bound [2Fe-2S] cluster -> [2Fe-2S] iron-sulfur cluster + SufBCD scaffold complex in the cytosol. SUF [2Fe-2S] Transfer, encoded by sufD [WP_006660089_1] and sufB [WP_006660091_1] and WP_006661941.1 and sufA [WP_036962289_1].
- Dethiobiotin + 2 Sulfur <-> Biotin + Hydrogen sulfide in the cytosol. Biotin synthase (EC 2.8.1.6), no gene assigned.
- 5'-Deoxyadenosine + H2O -> 5'-deoxyribose + Adenine in the cytosol. 5'-deoxyadenosine nuclosidase, encoded by WP_006661061.1.
- Fe2+ + Protoporphyrin -> 2 H+ + Protoheme in the cytosol. Ferrochelatase (EC 4.99.1.1), encoded by WP_006661077.1.
- Fe2+ + Sirohydrochlorin -> 3 H+ + Siroheme in the cytosol. Sirohydrochlorin ferrochelatase (EC 4.99.1.4), encoded by WP_006661015.1.
- 4 H+ + IscU with bound [2Fe-2S] cluster -> [2Fe-2S] iron-sulfur cluster + IscU scaffold protein in the cytosol. ISC [2Fe-2S] Transfer, encoded by iscA [WP_006658642_1] and iscU [WP_006658643_1].
- IscS with bound sulfur + MoaD Protein with bound AMP + NADH -> AMP + IscS sulfur acceptor protein + MoaD Protein with thiocarboxylate + NAD+ in the cytosol. MoaD sulfuration (nadh, assumed), encoded by CO695_RS11170 [WP_006658644_1] and moaD [WP_006660173_1].
- Cyclic pyranopterin monophosphate + Cu2+ + 2 MoaD Protein with thiocarboxylate -> 5 H+ + 2 MoaD Protein with carboxylate + Molybdopterin in the cytosol. Molybdopterin synthase, encoded by moaD [WP_006660173_1] and WP_006662286.1.
- ATP + H+ + MoaD Protein with carboxylate -> MoaD Protein with bound AMP + Diphosphate in the cytosol. Molybdopterin synthase sulfurylase, encoded by WP_006662277.1.
- ATP + H+ + Molybdopterin -> Adenylated molybdopterin + Diphosphate in the cytosol. Molybdopterin adenylyltransferase (EC 2.7.7.75), encoded by mog [WP_006657140_1].
- Molybdenum cofactor + Adenylated molybdopterin -> AMP + Bis-molybdenum cofactor + Cu2+ in the cytosol. Bis-molybdenum cofactor synthase, encoded by WP_006662276.1.
- Bis-molybdenum cofactor + GTP + H+ -> Bis-molybdopterin mono-guanine dinucleotide + Diphosphate in the cytosol. Bis-molybdopterin guanine dinucleotide synthase (single GDP), encoded by mobA [WP_006659562_1] or (mobA [WP_006659562_1] and mobB [WP_006659563_1]).
- Bis-molybdopterin mono-guanine dinucleotide + GTP + H+ -> Bis-molybdopterin guanine dinucleotide + Diphosphate in the cytosol. Bis-molybdopterin guanine dinucleotide synthase, encoded by mobA [WP_006659562_1] or (mobA [WP_006659562_1] and mobB [WP_006659563_1]).
- 2 H+ + Molybdate + Adenylated molybdopterin -> AMP + Cu2+ + H2O + Molybdenum cofactor in the cytosol. Molybdenum cofactor synthase, encoded by WP_006662276.1.
- ATP + L-Cysteine + L-Glutamate -> ADP + Gamma-L-Glutamyl-L-cysteine + H+ + Phosphate in the cytosol. Gamma-glutamylcysteine synthetase (EC 6.3.2.2), encoded by WP_006662617.1.
- ATP + Gamma-L-Glutamyl-L-cysteine + Glycine -> ADP + Reduced glutathione + H+ + Phosphate in the cytosol. Glutathione synthetase (EC 6.3.2.3), encoded by gshB [WP_006657379_1].
- Formaldehyde + Reduced glutathione <-> Hydroxymethylglutathione in the cytosol. Formaldehyde glutathione ligase (spontaneous) (EC 4.4.1.22), spontaneous (no gene).
- Hydroxymethylglutathione + NAD+ <-> S-Formylglutathione + H+ + NADH in the cytosol. Formaldehyde dehydrogenase (EC 1.1.1, 1.1.1.284), encoded by WP_006663544.1.
- S-Formylglutathione + H2O -> Formate + Reduced glutathione + H+ in the cytosol. S-Formylglutathione hydralase (EC 3.1.2.12), encoded by WP_006663542.1.
- Oxidized glutathione + H+ + NADPH <-> 2 Reduced glutathione + NADP+ in the cytosol. Glutathione oxidoreductase (EC 1.8.1.7), encoded by WP_006663047.1.
- ATP + L-Glutamate + TRNA (Glu) -> AMP + L-Glutamyl-tRNA(Glu) + Diphosphate in the cytosol. Glutamyl-tRNA synthetase (EC 6.1.1.24), encoded by gltX [WP_006658600_1].
- L-Glutamyl-tRNA(Glu) + H+ + NADPH -> L-Glutamate 1-semialdehyde + NADP+ + TRNA (Glu) in the cytosol. Glutamyl-tRNA reductase (EC 1.2.1.70), encoded by hemA [WP_006659990_1].
- L-Glutamate 1-semialdehyde <-> 5-Amino-4-oxopentanoate in the cytosol. Glutamate-1-semialdehyde aminotransferase (EC 5.4.3.8), encoded by hemL [WP_006659316_1].
- 2 5-Amino-4-oxopentanoate -> H+ + 2 H2O + Porphobilinogen in the cytosol. Porphobilinogen synthase (EC 4.2.1.24), encoded by hemB [WP_006661699_1].
- H2O + 4 Porphobilinogen -> Hydroxymethylbilane + 4 Ammonium in the cytosol. Hydroxymethylbilane synthase (EC 4.3.1.8), encoded by WP_006662362.1.
- Hydroxymethylbilane -> H2O + Uroporphyrinogen III in the cytosol. Uroporphyrinogen-III synthase (EC 4.2.1.75), encoded by CO695_RS05815 [WP_006658194_1].
- 2 S-Adenosyl-L-methionine + Uroporphyrinogen III -> 2 S-Adenosyl-L-homocysteine + Dihydrosirohydrochlorin + H+ in the cytosol. Uroporphyrinogen methyltransferase (EC 2.1.1.107), encoded by WP_006661015.1 or WP_006662361.1.
- Dihydrosirohydrochlorin + NAD+ -> H+ + NADH + Sirohydrochlorin in the cytosol. Sirohydrochlorin dehydrogenase (NAD) (EC 1.3.1.76), encoded by WP_006661015.1.
- 4 H+ + Uroporphyrinogen III -> 4 CO2 + Coproporphyrinogen III in the cytosol. Uroporphyrinogen decarboxylase (uroporphyrinogen III) (EC 4.1.1.37), encoded by WP_006663006.1.
- Coproporphyrinogen III + 2 H+ + O2 -> 2 CO2 + 2 H2O + Protoporphyrinogen IX in the cytosol. Coproporphyrinogen oxidase (O2 required) (EC 1.3.3.3), encoded by WP_006661310.1.
- 1.5 O2 + Protoporphyrinogen IX -> 3 H2O + Protoporphyrin in the cytosol. Protoporphyrinogen oxidase (aerobic) (EC 1.3.3.4), encoded by hemG [WP_006658353_1] or WP_006661863.1.
- 3 Fumarate + Protoporphyrinogen IX -> Protoporphyrin + 3 Succinate in the cytosol. Protoporphyrinogen oxidase (anaerobic) (EC 1.3.3.4), encoded by hemG [WP_006658353_1].
- 2 S-Adenosyl-L-methionine + Coproporphyrinogen III -> 2 CO2 + 2 5'-Deoxyadenosine + 2 L-Methionine + Protoporphyrinogen IX in the cytosol. Oxygen Independent coproporphyrinogen-III oxidase (EC 1.3.99.22), encoded by WP_006662646.1 or WP_006663089.1.
- L-Glutamate + 2-Oxo-3-hydroxy-4-phosphobutanoate <-> 2-Oxoglutarate + O-Phospho-4-hydroxy-L-threonine in the cytosol. O-Phospho-4-hydroxy-L-threonine:2-oxoglutarate aminotransferase (EC 2.6.1.52), encoded by serC [WP_006657806_1].
- 2-Oxoglutarate + H+ + Isochorismate -> 2-succinyl-5-enolpyruvyl-6-hydroxy-3-cyclohexene-1-carboxylate + CO2 in the cytosol. 2-succinyl-5-enolpyruvyl-6-hydroxy-3-cyclohexene-1-carboxylate synthase (EC 2.2.1.9), encoded by WP_006661371.1.
- 2-succinyl-5-enolpyruvyl-6-hydroxy-3-cyclohexene-1-carboxylate -> 2-Succinyl-6-hydroxy-2,4-cyclohexadiene-1-carboxylate + Pyruvate in the cytosol. 2-succinyl-6-hydroxy-2,4-cyclohexadiene 1-carboxylate synthase (EC 4.2.99.20), encoded by WP_006661372.1.
- H2O + O-Phospho-4-hydroxy-L-threonine -> 4-Hydroxy-L-threonine + Phosphate in the cytosol. 4-Hydroxy-L-threonine synthase (EC 4.2.3.1), encoded by WP_006662817.1.
- 4-Hydroxy-L-threonine + ATP -> ADP + H+ + O-Phospho-4-hydroxy-L-threonine in the cytosol. 4-Hydroxy-L-threonine kinase (EC 2.7.1), encoded by WP_006662818.1.
- 5-amino-1-(5-phospho-D-ribosyl)imidazole + H2O -> 4-Amino-2-methyl-5-phosphomethylpyrimidine + 2 Formate + 4 H+ in the cytosol. 4-amino-2-methyl-5-phosphomethylpyrimidine synthetase, encoded by WP_006663012.1.
- 4-Amino-2-methyl-5-phosphomethylpyrimidine + ATP -> 2-Methyl-4-amino-5-hydroxymethylpyrimidine diphosphate + ADP in the cytosol. Phosphomethylpyrimidine kinase (EC 2.7.4.7), encoded by thiD [WP_006658924_1].
- 2-Methyl-4-amino-5-hydroxymethylpyrimidine diphosphate + H2O -> 4-Amino-2-methyl-5-phosphomethylpyrimidine + H+ + Phosphate in the cytosol. 2-Methyl-4-amino-5-hydroxymethylpyrimidine diphosphatase, encoded by WP_006661455.1.
- 5-amino-1-(5-phospho-D-ribosyl)imidazole + H2O + NAD+ -> 4-Amino-2-methyl-5-phosphomethylpyrimidine + 2 Formate + 3 H+ + NADH in the cytosol. 4-amino-2-methyl-5-phosphomethylpyrimidine synthetase, encoded by WP_006663012.1.
- L-Aspartate + H+ -> Beta-Alanine + CO2 in the cytosol. Aspartate 1-decarboxylase (EC 4.1.1.15), encoded by panD [WP_006659325_1] or WP_006661798.1.
- Beta-Alanine + ATP + (R)-Pantoate -> AMP + H+ + (R)-Pantothenate + Diphosphate in the cytosol. Pantothenate synthase (EC 6.3.2.1), encoded by WP_006661055.1.
- ATP + (R)-Pantothenate -> D-4'-Phosphopantothenate + ADP + H+ in the cytosol. Pantothenate kinase (EC 2.7.1.33), encoded by coaA [WP_006663523_1].
- D-4'-Phosphopantothenate + CTP + L-Cysteine -> N-((R)-4-Phosphopantothenoyl)-L-cysteine + CMP + H+ + Diphosphate in the cytosol. Phosphopantothenate-cysteine ligase (EC 6.3.2.5), encoded by coaBC [WP_006660585_1].
- N-((R)-4-Phosphopantothenoyl)-L-cysteine + H+ -> CO2 + Pantetheine 4'-phosphate in the cytosol. Phosphopantothenoylcysteine decarboxylase (EC 4.1.1.36), encoded by coaBC [WP_006660585_1].
- ATP + H+ + Pantetheine 4'-phosphate -> Dephospho-CoA + Diphosphate in the cytosol. Pantetheine-phosphate adenylyltransferase (EC 2.7.7.3), encoded by coaD [WP_006660572_1].
- ATP + Dephospho-CoA -> ADP + CoA + H+ in the cytosol. Dephospho-CoA kinase (EC 2.7.1.24), encoded by coaE [WP_006660771_1].
- L-Aspartate + Ubiquinone-8 -> H+ + Iminoaspartate + Ubiquinol-8 in the cytosol. L-aspartate oxidase, encoded by WP_006661281.1.
- L-Aspartate + Fumarate -> H+ + Iminoaspartate + Succinate in the cytosol. L-aspartate oxidase (EC 1.5.99), encoded by WP_006661281.1.
- L-Aspartate + O2 -> H+ + Hydrogen peroxide + Iminoaspartate in the cytosol. L-aspartate oxidase (EC 1.4.3.16), encoded by WP_006661281.1.
- L-Cysteine + Dethiobiotin -> L-Alanine + Biotin + 2 H+ in the cytosol. Biotin synthase (ala-L producing), encoded by WP_006660186.1.
- S-Adenosyl-L-methionine + Dethiobiotin + Sulfur -> Biotin + 5'-Deoxyadenosine + H+ + L-Methionine in the cytosol. Biotin synthase (EC 2.8.1.6), encoded by WP_006660186.1.
- ATP + Cobinamide + H+ <-> Adenosyl cobinamide + Inorganic triphosphate in the cytosol. Cobinamide adenyltransferase (EC 2.5.1.17), encoded by cobO [WP_006658711_1].
- ATP + Cob(I)alamin + H+ <-> Adenosylcobalamin + Inorganic triphosphate in the cytosol. Cob(I)alamin adenosyltransferase (EC 2.5.1.17), encoded by cobO [WP_006658711_1].
- ATP + Cobinamide + H2O -> Adenosyl cobinamide + Phosphate + Diphosphate in the cytosol. Cobinamide adenyltransferase, encoded by cobO [WP_006658711_1].
- ATP + Cob(I)alamin + H2O -> Adenosylcobalamin + Phosphate + Diphosphate in the cytosol. Cob(I)alamin adenosyltransferase (EC 2.5.1.17), encoded by cobO [WP_006658711_1].
- Chorismate -> 4-Hydroxybenzoate + Pyruvate in the cytosol. Chorismate pyruvate lyase (EC 4.1.3.40), encoded by ubiC [WP_006658581_1].
- GTP + H2O -> Cyclic pyranopterin monophosphate + Diphosphate in the cytosol. Cyclic pyranopterin monophosphate synthase (EC 4.1.99.18), encoded by moaC [WP_006660174_1] and moaA [WP_006660175_1].
- D-Ribulose 5-phosphate -> 3,4-dihydroxy-2-butanone 4-phosphate + Formate + H+ in the cytosol. 3,4-Dihydroxy-2-butanone-4-phosphate synthase (EC 4.1.99.12), encoded by ribB [WP_006659192_1].
- 4-(1-D-Ribitylamino)-5-aminouracil + 3,4-dihydroxy-2-butanone 4-phosphate -> 6,7-Dimethyl-8-(1-D-ribityl)lumazine + 2 H2O + Phosphate in the cytosol. Riboflavin synthase (EC 2.5.1.78), encoded by CO695_RS15855 [WP_006660083_1].
- 2 6,7-Dimethyl-8-(1-D-ribityl)lumazine -> 4-(1-D-Ribitylamino)-5-aminouracil + Riboflavin in the cytosol. Riboflavin synthase (EC 2.5.1.9), encoded by ribH [WP_006657188_1].
- H+ + NADPH + Riboflavin -> NADP+ + Reduced riboflavin in the cytosol. Flavin reductase (EC 1.5.1.41), encoded by fre [WP_006663281_1] or (cysI [WP_006659388_1] and WP_006661014.1).
- H+ + NADH + Riboflavin -> NAD+ + Reduced riboflavin in the cytosol. Flavin reductase (NAD) (EC 1.5.1.41), encoded by fre [WP_006663281_1].
- ATP + Riboflavin -> ADP + FMN + H+ in the cytosol. Riboflavin kinase (EC 2.7.1.26), encoded by ribF [WP_006657150_1].
- ATP + FMN + H+ -> FAD + Diphosphate in the cytosol. FMN adenylyltransferase (EC 2.7.7.2), encoded by ribF [WP_006657150_1].
- FMN + H+ + NADH -> Reduced FMN + NAD+ in the cytosol. FMN reductase (EC 1.5.1.42), encoded by CO695_RS06805 [WP_006658495_1] or WP_006662099.1 or fre [WP_006663281_1].
- FMN + H+ + NADPH -> Reduced FMN + NADP+ in the cytosol. FMN reductase (EC 1.5.1.39), encoded by CO695_RS06805 [WP_006658495_1] or fre [WP_006663281_1] or (cysI [WP_006659388_1] and WP_006661014.1).
- D-Erythrose 4-phosphate + H2O + NAD+ <-> 4-Phospho-D-erythronate + 2 H+ + NADH in the cytosol. Erythrose 4-phosphate dehydrogenase (EC 1.2.1.72), encoded by epd [WP_006657246_1] or gapA [WP_006658762_1].
- 4-Phospho-D-erythronate + NAD+ <-> H+ + NADH + 2-Oxo-3-hydroxy-4-phosphobutanoate in the cytosol. Erythronate 4-phosphate (4per) dehydrogenase (EC 1.1.1.290), encoded by WP_006661350.1.
- FAD + H+ + NADH -> FADH2 + NAD+ in the cytosol. FAD reductase (EC 1.5.1.45), encoded by hpaC [WP_006657309_1] or fre [WP_006663281_1].
- FAD + H+ + NADPH -> FADH2 + NADP+ in the cytosol. FAD reductase (EC 1.5.1.45), encoded by cysI [WP_006659388_1] and WP_006661014.1.
- FADH2 + 2 Fe3+ -> FAD + 2 Fe2+ + 2 H+ in the cytosol. Fe(III) reduction, encoded by fre [WP_006663281_1].
- ATP + GDP -> AMP + H+ + Guanosine 3',5'-bis(diphosphate) in the cytosol. GDP diphosphokinase (EC 2.7.6.5), encoded by WP_006661064.1 or WP_006663061.1.
- H2O + Guanosine 3',5'-bis(diphosphate) -> GDP + Diphosphate in the cytosol. Guanosine-3',5'-bis(diphosphate) 3'-diphosphatase (EC 3.1.7.2), encoded by WP_006663061.1.
- Reduced glutathione + H2O -> Cys-Gly + L-Glutamate in the periplasm. Glutathione hydralase (periplasmic) (EC 3.4.19, 3.4.19.13), encoded by ggt [WP_006657177_1].
- GTP + H2O -> 2-Amino-4-hydroxy-6-(erythro-1,2,3-trihydroxypropyl)dihydropteridine triphosphate + Formate + H+ in the cytosol. GTP cyclohydrolase I (EC 3.5.4.16), encoded by folE [WP_006660151_1].
- 2-Amino-4-hydroxy-6-(erythro-1,2,3-trihydroxypropyl)dihydropteridine triphosphate + H2O -> Dihydroneopterin monophosphate + H+ + Diphosphate in the cytosol. Dihydroneopterin triphosphate pyrophosphatase (EC 3.6.1.67), encoded by rppH [WP_006659219_1] or nudB [WP_006659949_1] or mutT [WP_006660768_1] or WP_006662376.1 or WP_006662465.1.
- Dihydroneopterin monophosphate + H2O -> Dihydroneopterin + Phosphate in the cytosol. Dihydroneopterin monophosphate dephosphorylase (EC 3.6.1.-), encoded by phoA [WP_006657088_1] or rppH [WP_006659219_1] or CO695_RS12495 [WP_006661421_1] or WP_006662376.1.
- Dihydroneopterin <-> 6-hydroxymethyl dihydropterin + Glycolaldehyde in the cytosol. Dihydroneopterin aldolase reversible (EC 4.1.2.25), encoded by folB [WP_006659185_1].
- 6-hydroxymethyl dihydropterin + ATP -> 6-hydroxymethyl-dihydropterin pyrophosphate + AMP + H+ in the cytosol. 6-hydroxymethyl-dihydropterin pyrophosphokinase (EC 2.7.6.3), encoded by WP_006661056.1.
- GTP + 3 H2O -> 2,5-Diamino-6-(ribosylamino)-4-(3H)-pyrimidinone 5'-phosphate + Formate + 2 H+ + Diphosphate in the cytosol. GTP cyclohydrolase II (25drapp) (EC 3.5.4.25), encoded by ribA [WP_006661700_1].
- 2,5-Diamino-6-(ribosylamino)-4-(3H)-pyrimidinone 5'-phosphate + H+ + H2O -> 5-Amino-6-(5'-phosphoribosylamino)uracil + Ammonium in the cytosol. Diaminohydroxyphosphoribosylaminopryrimidine deaminase (25drapp) (EC 3.5.4.26), encoded by WP_006662791.1.
- 5-Amino-6-(5'-phosphoribosylamino)uracil + H+ + NADPH -> 5-Amino-6-(5'-phosphoribitylamino)uracil + NADP+ in the cytosol. 5-amino-6-(5-phosphoribosylamino)uracil reductase (EC 1.1.1.193), encoded by WP_006662791.1.
- 5-Amino-6-(5'-phosphoribitylamino)uracil + H2O -> 4-(1-D-Ribitylamino)-5-aminouracil + Phosphate in the cytosol. Pyrimidine phosphatase (EC 3.1.3.-), encoded by WP_006663391.1.
- ATP + GTP -> AMP + Guanosine 3'-diphosphate 5'-triphosphate + H+ in the cytosol. GTP diphosphokinase (EC 2.7.6.5), encoded by WP_006661064.1.
- Guanosine 3'-diphosphate 5'-triphosphate + H2O -> GTP + Diphosphate in the cytosol. Guanosine 3'-diphosphate 5'-triphosphate 3'-diphosphatase (EC 3.1.7.2), encoded by WP_006663061.1.
- Guanosine 3'-diphosphate 5'-triphosphate + H2O -> H+ + Phosphate + Guanosine 3',5'-bis(diphosphate) in the cytosol. Guanosine-5'-triphosphate,3'-diphosphate diphosphatase (EC 3.6.1.40), encoded by gppA [WP_006658213_1] or WP_006661594.1.
- 4-Amino-5-hydroxymethyl-2-methylpyrimidine + ATP -> 4-Amino-2-methyl-5-phosphomethylpyrimidine + ADP + H+ in the cytosol. Hydroxymethylpyrimidine kinase (ATP) (EC 2.7.1.49), encoded by thiD [WP_006658924_1] or pdxY [WP_006660067_1] or WP_006661317.1 or WP_006661826.1.
- Chorismate <-> Isochorismate in the cytosol. Isochorismate synthase (EC 5.4.4.2), encoded by WP_006661370.1.
- ATP + Lipoate -> Lipoyl-AMP + Diphosphate in the cytosol. Lipoate-ATP adenylate transferase (EC 2.7.7.63), encoded by CO695_RS15970 [WP_006659466_1].
- Lipoyl-AMP -> AMP + Lipoate (protein bound) in the cytosol. Lipoyl-adenylate protein ligase, encoded by CO695_RS15970 [WP_006659466_1].
- H+ + Octanoyl-ACP (n-C8:0ACP) -> Acyl carrier protein + Octanoate (protein bound) in the cytosol. Lipoyl(octanoyl) transferase, encoded by WP_096759664.1.
- 3-Methyl-2-oxobutanoate + H2O + 5,10-Methylenetetrahydrofolate -> 2-Dehydropantoate + 5,6,7,8-Tetrahydrofolate in the cytosol. 3-methyl-2-oxobutanoate hydroxymethyltransferase (EC 2.1.2.11), encoded by panB [WP_006659323_1].
- 2-Dehydropantoate + H+ + NADPH -> NADP+ + (R)-Pantoate in the cytosol. 2-dehydropantoate 2-reductase (EC 1.1.1.169), encoded by ilvC [WP_006658216_1] or WP_006662776.1.
- H2O + NAD+ -> AMP + 2 H+ + NMN in the cytosol. NAD diphosphatase (EC 3.6.1.9), encoded by ligA [WP_006658604_1] or WP_006663007.1.
- ATP + H+ + NMN -> NAD+ + Diphosphate in the cytosol. Nicotinamide-nucleotide adenylyltransferase (EC 2.7.7.18), encoded by WP_006662332.1 or WP_006662826.1.
- ATP + NAD+ -> ADP + H+ + NADP+ in the cytosol. NAD kinase (EC 2.7.1.23), encoded by WP_006658691.1.
- ATP + Deamino-NAD+ + Ammonium -> AMP + H+ + NAD+ + Diphosphate in the cytosol. NAD synthase (nh3) (EC 6.3.1.5), encoded by CO695_RS11130 [WP_006658651_1].
- H2O + NMN -> Phosphate + N Ribosylnicotinamide C11H15N2O5 in the extracellular space. Nmn hydrolysis (EC 3.1.3.5), encoded by cysI [WP_006659388_1] or WP_006661013.1.
- H2O + Nicotinamide -> Nicotinate + Ammonium in the cytosol. Nicotinamidase (EC 3.5.1.19), encoded by WP_006661570.1 or WP_006661656.1.
- ATP + H2O + Nicotinate + 5-Phospho-alpha-D-ribose 1-diphosphate -> ADP + Nicotinate D-ribonucleotide + Phosphate + Diphosphate in the cytosol. Nicotinic acid mononucleotide pyrophosphorylase (EC 6.3.4.21), encoded by pncB [WP_006657834_1].
- ATP + H+ + Octanoate (n-C8:0) -> AMP + Octanoate (protein bound) + Diphosphate in the cytosol. Octanoate non-lipoylated apo domain ligase, encoded by CO695_RS15970 [WP_006659466_1].
- ATP + Pyridoxamine -> ADP + H+ + Pyridoxamine 5'-phosphate in the cytosol. Pyridoxamine kinase (EC 2.7.1.35), encoded by pdxY [WP_006660067_1] or WP_006661826.1.
- ATP + N Ribosylnicotinamide C11H15N2O5 -> ADP + H+ + NMN in the cytosol. Ribosylnicotinamide kinase (EC 2.7.1.22), encoded by WP_006661620.1 or WP_006662826.1.
- ATP + Thiamin -> ADP + H+ + Thiamin monophosphate in the cytosol. Thiamine kinase (EC 2.7.1.89), encoded by WP_006661437.1.
- S-Adenosyl-L-methionine + NADPH + L-Tyrosine -> P-Cresol + 5'-Deoxyadenosine + Dehydroglycine + H+ + L-Methionine + NADP+ in the cytosol. Tyrosine lyase (EC 4.1.99.19), encoded by CO695_RS02895 [WP_006657056_1].